filtered-Reactions.tbl (DriesClose/Validation-PaRMMoSaHN): starch degradation III
Organism: an organism or community that the file does not name
9 reactions and 6 genes.

- Ribose 1-phosphate <=> ribose-5-phosphate in the cytosol. D-Ribose 1,5-phosphomutase (EC 5.4.2.7, 2.7.5.6), encoded by KMAKEL_07510 or KMAKEL_08225. MetaNetX MNXR106810.
- alpha-D-Hexose 1-phosphate <=> alpha-D-Hexose 6-phosphate in the cytosol. alpha-D-Hexose 1-phosphate 1,6-phosphomutase (EC 5.4.2.2, 2.7.5.1), encoded by KMAKEL_07510. KEGG R03319; MetaNetX MNXR108091.
- Phosphate + Starch => Glucose-1-phosphate + Amylose in the cytosol. 1,4-alpha-D-Glucan:orthophosphate alpha-D-glucosyltransferase (EC 2.4.1.1), encoded by KMAKEL_06790 or KMAKEL_07480 or KMAKEL_11715.
- Glucose-1-phosphate <=> D-glucose-6-phosphate in the cytosol. alpha-D-Glucose 1-phosphate 1,6-phosphomutase (EC 5.4.2.2, 2.7.5.1), encoded by KMAKEL_07510. KEGG R08639; MetaNetX MNXR102548.
- Phosphate + branching glycogen <=> Glucose-1-phosphate + glycogen(n-1)branch in the cytosol. glycogen phosphorylase (EC 2.4.1.1), encoded by KMAKEL_06790 or KMAKEL_07480 or KMAKEL_11715.
- Glucose-1-phosphate <=> beta-D-Glucose 6-phosphate in the cytosol. alpha-D-glucose 1,6-phosphomutase (EC 5.4.2.2, 2.7.5.1), encoded by KMAKEL_07510.
- H2O + Cyclomaltodextrin <=> Maltodextrin in the cytosol. Cyclomaltodextrin dextrin-hydrolase (decyclizing) (EC 3.2.1.54, 3.2.1.12, 3.2.1.13), encoded by KMAKEL_11620. KEGG R03122, R06160; MetaNetX MNXR107962.
- Ribose 1-phosphate <=> alpha-D-Ribose 5-phosphate in the cytosol. D-Ribose 1,5-phosphomutase (EC 5.4.2.7, 2.7.5.6), encoded by KMAKEL_07510 or KMAKEL_08225.
- Phosphate + Dextrin => Glucose-1-phosphate + Amylose in the cytosol. R06185 (EC 2.4.1.1), encoded by KMAKEL_06790 or KMAKEL_07480 or KMAKEL_11715.